Path2Models BMID000000141401: Nitrogen metabolism
Organism: Salmonella paratyphi A (strain ATCC 9150 / SARB42)
21 reactions and 34 genes.
The model assigns no subsystems; reactions are grouped by the KEGG pathway of their KEGG reaction, so a group may be only a fragment of its pathway. Arrows are two-way because the pipeline did not curate directions.

reaction | equation | compartment | EC | gene rule | PMID
L-Glutamate:ammonia ligase (ADP-forming) | H(+) + L-glutamine zwitterion + ADP + phosphate ⇌ NH4(+) + ATP + L-glutamate | intracellular | 6.3.1.2 | SPA3848 or SPA1330 or MetaCyc_GH9O_4960_MONOMER | -
L-Glutamate:NADP+ oxidoreductase (transaminating) | H(+) + 2-oxoglutarate + L-glutamine zwitterion + NADPH ⇌ NADP(+) + 2 L-glutamate | intracellular | 1.4.1.13 | SPA3198 or SPA3199 or SPA1078 or SPA1545 or SPA1800 or MetaCyc_GH9O_4143_MONOMER or MetaCyc_GH9O_4144_MONOMER | -
L-glutamate:NAD+ oxidoreductase (transaminating) | H(+) + NADH(2-) + 2-oxoglutarate + L-glutamine zwitterion ⇌ NAD(+) + 2 L-glutamate | intracellular | 1.4.1.14 | SPA3198 or SPA3199 or SPA1078 or SPA1545 or SPA1800 or MetaCyc_GH9O_4143_MONOMER or MetaCyc_GH9O_4144_MONOMER | -
L-glutamate:NAD+ oxidoreductase (deaminating) | H2O + NAD(+) + L-glutamate ⇌ H(+) + NADH(2-) + NH4(+) + 2-oxoglutarate | intracellular | 1.4.1.2, 1.4.1.3, 1.4.1.4 | SPA1078 or SPA1545 or SPA1800 or SPA3198 or SPA3199 or MetaCyc_GH9O_2041_MONOMER | -
L-Glutamate:NADP+ oxidoreductase (deaminating) | H2O + NADP(+) + L-glutamate ⇌ H(+) + NH4(+) + 2-oxoglutarate + NADPH | intracellular | 1.4.1.13, 1.4.1.2, 1.4.1.3, 1.4.1.4 | SPA1078 or SPA1545 or SPA1800 or SPA3198 or SPA3199 or MetaCyc_GH9O_2041_MONOMER or MetaCyc_GH9O_4143_MONOMER or MetaCyc_GH9O_4144_MONOMER | -
L-glutamate:ferredoxin oxidoreductase (transaminating) | 2 H(+) + 2 reduced ferredoxin + 2-oxoglutarate + L-glutamine zwitterion ⇌ 2 oxidized ferredoxin + 2 L-glutamate | intracellular | 1.4.7.1 | MetaCyc_GH9O_4143_MONOMER or MetaCyc_GH9O_4144_MONOMER | -
nitrite:ferredoxin oxidoreductase | nitrite + 2 oxidized ferredoxin + H2O ⇌ 2 reduced ferredoxin + nitrate | intracellular | 1.7.7.2 | SPA0605 or SPA0608 or SPA1109 or SPA1110 or SPA1111 or SPA1112 or SPA1288 or SPA1290 or SPA1291 or MetaCyc_GH9O_731_MONOMER | -
reduced ferredoxin:dinitrogen oxidoreductase (ATP-hydrolysing) | 8 H(+) + 8 reduced ferredoxin + 16 H2O + 16 ATP + dinitrogen ⇌ 2 NH4(+) + 8 oxidized ferredoxin + 16 ADP + 16 phosphate + H2 | intracellular | 1.18.6.1 | SPA2047 | -
Ammonia:ferredoxin oxidoreductase | 7 H(+) + nitrite + 6 reduced ferredoxin ⇌ NH4(+) + 6 oxidized ferredoxin + 2 H2O | intracellular | 1.7.7.1 | SPA3340 or SPA3341 or SPA4094 | -
ammonia:ferricytochrome-c oxidoreductase | 6 H(+) + nitrite + 6 ferrocytochrome c ⇌ NH4(+) + 2 H2O + 6 ferricytochrome c | intracellular | 1.7.2.2 | SPA4094 or SPA3340 or SPA3341 | -
NIRBD-RXN.c | 5 H(+) + 3 NADH(2-) + nitrite ⇌ NH4(+) + 2 H2O + 3 NAD(+) | intracellular | 1.6.6.-, 1.7.1.4 | SPA3340 or SPA3341 or SPA4094 | -
nitrite:NAD+ oxidoreductase | H(+) + NADH(2-) + nitrate ⇌ nitrite + H2O + NAD(+) | intracellular | 1.17.3.2, 1.7.1.1, 1.7.1.2 | SPA0605 or SPA0608 or SPA1109 or SPA1110 or SPA1111 or SPA1112 or SPA1288 or SPA1290 or SPA1291 or MetaCyc_GH9O_731_MONOMER | -
ammonia:NAD+ oxidoreductase | 2 H(+) + NADH(2-) + hydroxylamine ⇌ NH4(+) + H2O + NAD(+) | intracellular | 1.7.1.10, 1.7.99.1 | MetaCyc_GH9O_2584_MONOMER | -
Nitrite reductase (NAD(P)H) | 5 H(+) + nitrite + 3 NADPH ⇌ NH4(+) + 2 H2O + 3 NADP(+) | intracellular | 1.7.1.4 | SPA3340 or SPA3341 or SPA4094 or MetaCyc_GH9O_4314_MONOMER | -
nitrite:NADP+ oxidoreductase | H(+) + nitrate + NADPH ⇌ nitrite + H2O + NADP(+) | intracellular | 1.7.1.1, 1.7.1.2, 1.7.1.3 | SPA0605 or SPA0608 or SPA1109 or SPA1110 or SPA1111 or SPA1112 or SPA1288 or SPA1290 or SPA1291 or MetaCyc_GH9O_731_MONOMER | -
nitrous-oxide:NADP+ oxidoreductase | H2O + NADP(+) + dinitrogen oxide ⇌ H(+) + 2 nitric oxide + NADPH | intracellular | 1.7.1.14, 1.7.2.5 | MetaCyc_GH9O_3524_MONOMER | -
nitrite:acceptor oxidoreductase | nitrite + H2O + an oxidized electron acceptor ⇌ nitrate + AH2 | intracellular | 1.7.99.4 | SPA0605 or SPA0608 or SPA1109 or SPA1110 or SPA1111 or SPA1112 or SPA1288 or SPA1290 or SPA1291 or MetaCyc_GH9O_731_MONOMER | -
Reduced flavodoxin:dinitrogen oxidoreductase (ATP-hydrolysing) | H2O + ATP + 6 a reduced flavodoxin + dinitrogen ⇌ 2 NH4(+) + 6 an oxidized flavodoxin + ADP + phosphate | intracellular | 1.19.6.1 | SPA2047 | -
Carbon-dioxide:ammonia ligase (ADP-forming,carbamate-phosphorylating) | 3 H(+) + carbamoyl phosphate(2-) + 2 ADP + phosphate ⇌ CO(2) + NH4(+) + H2O + 2 ATP | intracellular | 6.3.4.16 | SPA2191 or SPA4266 or MetaCyc_GH9O_81_MONOMER or MetaCyc_GH9O_82_MONOMER | -
carbonate hydro-lyase (carbon-dioxide-forming) | H(+) + bicarbonate ⇌ CO(2) + H2O | intracellular | 1.6.5.4, 4.2.1.1 | SPA0174 or MetaCyc_GH9O_209_MONOMER | -
ATP:carbamate phosphotransferase | ATP + carbamate ⇌ carbamoyl phosphate(2-) + ADP | intracellular | 2.7.2.2, 6.3.4.16 | SPA2191 or SPA4266 | -